One subsystem of Published model iNJ661m, a genome-scale metabolic model of Mycobacterium tuberculosis H37Rv: 6 reactions and 6 genes.
The model file names no subsystems; reactions are grouped by the subsystem or pathway that their identifiers have in BiGG, VMH, KEGG or MetaCyc, so a group may be only a fragment of its pathway.

reaction | equation | compartment | EC | gene rule | PMID
alanine racemase | L-Alanine <-> D-Alanine | cytoplasm | 5.1.1.1 | alr [Rv3423c] | -
L alanine transaminase | 2-Oxoglutarate + L-Alanine <-> L-Glutamate + Pyruvate | cytoplasm | 2.6.1.2 | - | -
aspartate transaminase | 2-Oxoglutarate + L-Aspartate <-> L-Glutamate + Oxaloacetate | cytoplasm | 2.6.1.1 | aspB [Rv3565] or aspC [Rv0337c] | -
L asparaginase | L-Asparagine + H2O -> L-Aspartate + Ammonium | cytoplasm | 3.5.1.1, 3.5.1.38, 3.5.5.4 | ansA [Rv1538c] | -
asparagine synthase glutamine hydrolysing | L-Aspartate + ATP + L-Glutamine + H2O -> AMP + L-Asparagine + L-Glutamate + H + Diphosphate | cytoplasm | 6.3.5.4 | asnB [Rv2201] | -
L aspartate oxidase | L-Aspartate + H2O + O2 -> Hydrogen-peroxide + Ammonium + Oxaloacetate | cytoplasm | 1.4.3.16, 1.4.3.2 | nadB [Rv1595] | -

Genes: alr, ansA, asnB, nadB, aspB, aspC

Subsystem: Alanine and Aspartate Metabolism